One subsystem of Caccovivens_sp944383685_corn_gapFilled_adapted (ParkinsonLab/Chicken_microbiome), a genome-scale metabolic model of an organism or community that the file does not name: 3 reactions and 1 gene.

1. 3-oxoadipate:NAD+ oxidoreductase, EC 1.3.1.32
   H+ + NADH + Maleylacetate -> NAD + 3-Oxoadipate  (cytosol)
   Genes: k141_49_1966_542
   KEGG R02988; MetaNetX MNXR107871

2. 3-oxoadipate:NADP+ oxidoreductase, EC 1.3.1.32
   H+ + NADPH + Maleylacetate -> NADP + 3-Oxoadipate  (cytosol)
   Genes: k141_49_1966_542
   KEGG R02989; MetaNetX MNXR107872

3. maleylacetate reductase, EC 1.3.1.32
   H+ + NADH + 5-Methylmaleylacetate -> NAD + 2-Methyl-3-oxoadipate  (cytosol)
   Genes: k141_49_1966_542

Subsystem: 2,4,6-trichlorophenol degradation